One subsystem of Microcystis_aeruginosa_TAIHU98_net_KBase_model (jackmeersman/ComputationalBiologyResearch), a genome-scale metabolic model of Microcystis aeruginosa TAIHU98: 19 reactions and 3 genes.
The model file names no subsystems; reactions are grouped by the subsystem or pathway that their identifiers have in BiGG, VMH, KEGG or MetaCyc, so a group may be only a fragment of its pathway.

- GSH + 2,2-Dichlorooxirane <-> H+ + Cl- + 2-(S-Glutathionyl)acetyl chloride in the cytosol_0. 1 1 dichloroethylene epoxide glutathione S chloroepoxyethyltransferase 2 S glutathionylacetyl chloride forming (EC 2.5.1.18), encoded by kb|g.24499.CDS.4063.
- GSH + Chloroacetyl chloride <-> H+ + Cl- + S-(2-Chloroacetyl)glutathione in the cytosol_0. chloroacetyl chloride glutathione S chloroacetyltransferase (EC 2.5.1.18), encoded by kb|g.24499.CDS.4063.
- GSH + 2-(S-Glutathionyl)acetyl chloride <-> H+ + Cl- + 2-(S-Glutathionyl)acetyl glutathione in the cytosol_0. 2 S glutathionylacetyl chloride glutathione 2 S glutathionylacetyltransferase (EC 2.5.1.18), encoded by kb|g.24499.CDS.4063.
- GSH + TCE <-> H+ + Cl- + DCVG in the cytosol_0. trichloroethene glutathione S 1 2 dichlorovinyltransferase (EC 2.5.1.18), encoded by kb|g.24499.CDS.4063.
- GSH + (1S,2R)-Naphthalene epoxide <-> (1R)-Glutathionyl-(2R)-hydroxy-1,2-dihydronaphthalene in the cytosol_0. 1R glutathionyl 2R hydroxy 1 2 dihydronaphthalene glutathione lyase epoxide forming (EC 2.5.1.18), encoded by kb|g.24499.CDS.4063.
- GSH + 1-Nitronaphthalene-7,8-oxide <-> 1-Nitro-7-hydroxy-8-glutathionyl-7,8-dihydronaphthalene in the cytosol_0. 1 nitro 7 hydroxy 8 glutathionyl 7 8 dihydronaphthalene glutathione lyase epoxide forming (EC 2.5.1.18), encoded by kb|g.24499.CDS.4063.
- GSH + 1,2-Dibromoethane <-> H+ + 2 HBr + Glutathione episulfonium ion in the cytosol_0. 1 2 dibromoethane glutathione ethylenetransferase episulfonium forming (EC 2.5.1.18), encoded by kb|g.24499.CDS.4063.
- GSH + 2-Bromoacetaldehyde <-> H+ + HBr + S-(Formylmethyl)glutathione in the cytosol_0. 2 bromoacetaldehyde glutathione S formylmethyltransferase (EC 2.5.1.18), encoded by kb|g.24499.CDS.4063.
- GSH + 1-Nitronaphthalene-7,8-oxide <-> 1-Nitro-7-glutathionyl-8-hydroxy-7,8-dihydronaphthalene in the cytosol_0. 1 nitro 7 glutathionyl 8 hydroxy 7 8 dihydronaphthalene glutathione lyase epoxide forming (EC 2.5.1.18), encoded by kb|g.24499.CDS.4063.
- GSH + (1R,2S)-Naphthalene epoxide <-> (1R)-Hydroxy-(2R)-glutathionyl-1,2-dihydronaphthalene in the cytosol_0. 1R hydroxy 2R glutathionyl 1 2 dihydronaphthalene glutathione lyase epoxide forming (EC 2.5.1.18), encoded by kb|g.24499.CDS.4063.
- GSH + 1-Nitronaphthalene-5,6-oxide <-> 1-Nitro-5-hydroxy-6-glutathionyl-5,6-dihydronaphthalene in the cytosol_0. 1 nitro 5 hydroxy 6 glutathionyl 5 6 dihydronaphthalene glutathione lyase epoxide forming (EC 2.5.1.18), encoded by kb|g.24499.CDS.4063.
- GSH + 2,2-Dichloroacetaldehyde <-> S-(2,2-Dichloro-1-hydroxy)ethyl glutathione in the cytosol_0. S 2 2 dichloro 1 hydroxyethyl glutathione 2 2 dichloroacetaldehyde lyase glutathione forming (EC 2.5.1.18), encoded by kb|g.24499.CDS.4063.
- GSH + 1-Nitronaphthalene-5,6-oxide <-> 1-Nitro-5-glutathionyl-6-hydroxy-5,6-dihydronaphthalene in the cytosol_0. 1 nitro 5 glutathionyl 6 hydroxy 5 6 dihydronaphthalene glutathione lyase epoxide forming (EC 2.5.1.18), encoded by kb|g.24499.CDS.4063.
- GSH + Bromobenzene-3,4-oxide <-> 3,4-Dihydro-3-hydroxy-4-S-glutathionyl bromobenzene in the cytosol_0. 3 4 dihydro 3 hydroxy 4 S glutathionyl bromobenzene glutathione lyase epoxide forming (EC 2.5.1.18), encoded by kb|g.24499.CDS.4063.
- GSH + (1S,2R)-Naphthalene epoxide <-> (1S)-Hydroxy-(2S)-glutathionyl-1,2-dihydronaphthalene in the cytosol_0. 1S hydroxy 2S glutathionyl 1 2 dihydronaphthalene glutathione lyase epoxide forming (EC 2.5.1.18), encoded by kb|g.24499.CDS.4063.
- NADH + H+ + Chloral hydrate <-> H2O + NAD + Trichloroethanol in the cytosol_0. Trichloroethanol:NAD+ oxidoreductase (EC 1.1.1.1), encoded by kb|g.24499.CDS.4231 or kb|g.24499.CDS.4230.
- GSH + Benzo[a]pyrene-7,8-diol <-> H2O + 7,8-Dihydro-7-hydroxy-8-S-glutathionyl-benzo[a]pyrene in the cytosol_0. 7 8 dihydro 7 hydroxy 8 S glutathionyl benzoapyrene hydrolase (EC 2.5.1.18), encoded by kb|g.24499.CDS.4063.
- GSH + Bromobenzene-2,3-oxide <-> 2,3-Dihydro-2-S-glutathionyl-3-hydroxy bromobenzene in the cytosol_0. 2 3 dihydro 2 S glutathionyl 3 hydroxy bromobenzene glutathione lyase epoxide forming (EC 2.5.1.18), encoded by kb|g.24499.CDS.4063.
- GSH + Benzo[a]pyrene-4,5-oxide <-> 4,5-Dihydro-4-hydroxy-5-S-glutathionyl-benzo[a]pyrene in the cytosol_0. 4 5 dihydro 4 hydroxy 5 S glutathionyl benzoapyrene glutathione lyase epoxide forming (EC 2.5.1.18), encoded by kb|g.24499.CDS.4063.

Genes: kb|g.24499.CDS.4063, kb|g.24499.CDS.4231, kb|g.24499.CDS.4230

Subsystem: Metabolism of xenobiotics by cytochrome P450